CP012831 (sDiegoMart/coralme): Anaplerotic Reactions
Organism: an organism or community that the file does not name
6 reactions and 5 genes.
The model file names no subsystems; reactions are grouped by the subsystem or pathway that their identifiers have in BiGG, VMH, KEGG or MetaCyc, so a group may be only a fragment of its pathway.

- H2O + Acetyl-CoA + Glyoxylate -> H+ + CoA + L-Malate in the cytosol. Malate synthase (EC 2.3.3.9), encoded by G_PA14_06290 [AO356_14100].
- NAD+ + L-Malate -> NADH + Pyruvate + CO2 in the cytosol. Malic enzyme (NAD) (EC 1.1.1.38, 1.1.1.39, 1.1.1.40), encoded by G_PA14_66680 [AO356_09425].
- NADP+ + L-Malate -> NADPH + Pyruvate + CO2 in the cytosol. Malic enzyme (NADP) (EC 1.1.1.40), encoded by G_PA14_66680 [AO356_09425].
- H2O + Diphosphate -> 2 Phosphate + H+ in the cytosol. Inorganic diphosphatase (EC 3.6.1.1), encoded by G_PA14_11690 [AO356_15190].
- H2O + CO2 + Phosphoenolpyruvate -> Phosphate + H+ + Oxaloacetate in the cytosol. Phosphoenolpyruvate carboxylase (EC 4.1.1.31), encoded by G_PA14_16690 [AO356_06185].
- ATP + Oxaloacetate -> ADP + CO2 + Phosphoenolpyruvate in the cytosol. Phosphoenolpyruvate carboxykinase (EC 4.1.1.49), encoded by G_PA14_68580 [AO356_10140].